Membrane Lipid Metabolism in Escherichia coli (genome 562.46723)
Subsystem of BiGGr 562_46723, a genome-scale metabolic model of Escherichia coli (genome 562.46723). It holds 43 reactions and 16 genes.
The model file names no subsystems; reactions are grouped by the subsystem or pathway that their identifiers have in BiGG, VMH, KEGG or MetaCyc, so a group may be only a fragment of its pathway.

- FAD + stearoyl-CoA(4-) ⇌ FADH2(2-) + trans-2-octadecenoyl-CoA(4-) in the cytosol. Acyl-CoA dehydrogenase (octadecanoyl-CoA), encoded by LKOMKNJG_04371.
- FAD + palmitoyl-CoA(4-) ⇌ FADH2(2-) + (E)-hexadec-2-enoyl-CoA(4-) in the cytosol. Acyl-CoA dehydrogenase (hexadecanoyl-CoA), encoded by LKOMKNJG_04371.
- FAD + lauroyl-CoA(4-) ⇌ trans-dodec-2-enoyl-CoA(4-) + FADH2(2-) in the cytosol. Acyl-CoA dehydrogenase (dodecanoyl-CoA), encoded by LKOMKNJG_04371.
- (S)-3-hydroxylauroyl-CoA(4-) ⇌ trans-dodec-2-enoyl-CoA(4-) + H2O in the cytosol. 3-hydroxyacyl-CoA dehydratase (3-hydroxydodecanoyl-CoA) (EC 4.2.1.17, 4.2.1.74), encoded by LKOMKNJG_01492 or LKOMKNJG_05253. Rhea 31075.
- FAD + octanoyl-CoA(4-) ⇌ FADH2(2-) + trans-oct-2-enoyl-CoA(4-) in the cytosol. Acyl-CoA dehydrogenase (octanoyl-CoA), encoded by LKOMKNJG_04371.
- FAD + hexanoyl-CoA(4-) ⇌ FADH2(2-) + trans-hex-2-enoyl-CoA(4-) in the cytosol. Acyl-CoA dehydrogenase (hexanoyl-CoA), encoded by LKOMKNJG_04371.
- FAD + decanoyl-CoA(4-) ⇌ trans-dec-2-enoyl-CoA(4-) + FADH2(2-) in the cytosol. Acyl-CoA dehydrogenase (decanoyl-CoA), encoded by LKOMKNJG_04371.
- (S)-3-hydroxydecanoyl-CoA(4-) ⇌ trans-dec-2-enoyl-CoA(4-) + H2O in the cytosol. 3-hydroxyacyl-CoA dehydratase (3-hydroxydecanoyl-CoA) (EC 4.2.1.17, 4.2.1.74), encoded by LKOMKNJG_01492 or LKOMKNJG_05253. Rhea 31191.
- FAD + myristoyl-CoA(4-) ⇌ FADH2(2-) + trans-tetradec-2-enoyl-CoA(4-) in the cytosol. Acyl-CoA dehydrogenase (tetradecanoyl-CoA), encoded by LKOMKNJG_04371.
- crotonoyl-CoA(4-) + FADH2(2-) → FAD + butyryl-CoA(4-) in the cytosol. Acyl-CoA dehydrogenase (butanoyl-CoA), encoded by LKOMKNJG_02385.
- acetyl-CoA(4-) + butyryl-CoA(4-) ⇌ 3-oxohexanoyl-CoA(4-) + coenzyme A(4-) in the cytosol. acetyl-CoA C-acyltransferase (butanoyl-CoA) (r) (EC 2.3.1.16, 2.3.1.9), encoded by LKOMKNJG_01491 or LKOMKNJG_05254. Rhea 31111.
- 3-oxohexanoyl-CoA(4-) + hydron + NADH(2-) ⇌ (S)-3-hydroxyhexanoyl-CoA(4-) + NAD(1-) in the cytosol. 3-hydroxyacyl-CoA dehydrogenase (3-oxohexanoyl-CoA) (EC 1.1.1.211, 1.1.1.35), encoded by LKOMKNJG_05253 or LKOMKNJG_01492. Rhea 31143.
- (S)-3-hydroxyhexanoyl-CoA(4-) ⇌ H2O + trans-hex-2-enoyl-CoA(4-) in the cytosol. 3-hydroxyacyl-CoA dehydratase (3-hydroxyhexanoyl-CoA) (EC 4.2.1.17, 4.2.1.74), encoded by LKOMKNJG_01492 or LKOMKNJG_05253. Rhea 30547.
- 3-oxotetradecanoyl-CoA(4-) + hydron + NADH(2-) ⇌ (S)-3-hydroxytetradecanoyl-CoA(4-) + NAD(1-) in the cytosol. 3-hydroxyacyl-CoA dehydrogenase (3-oxotetradecanoyl-CoA) (EC 1.1.1.211, 1.1.1.35), encoded by LKOMKNJG_05253 or LKOMKNJG_01492. Rhea 31167.
- (S)-3-hydroxytetradecanoyl-CoA(4-) ⇌ H2O + trans-tetradec-2-enoyl-CoA(4-) in the cytosol. 3-hydroxyacyl-CoA dehydratase (3-hydroxytetradecanoyl-CoA) (EC 4.2.1.17, 4.2.1.74), encoded by LKOMKNJG_01492 or LKOMKNJG_05253. Rhea 31171.
- (9Z)-myristoleoyl-CoA(4-) ⇌ trans-tetradec-2-enoyl-CoA(4-) in the cytosol. 3-cis-2-trans-enoyl-CoA isomerase (EC 5.3.3.8), encoded by LKOMKNJG_05253.
- 3-oxodecanoyl-CoA(4-) + hydron + NADH(2-) ⇌ (S)-3-hydroxydecanoyl-CoA(4-) + NAD(1-) in the cytosol. 3-hydroxyacyl-CoA dehydrogenase (3-oxodecanoyl-CoA) (EC 1.1.1.211, 1.1.1.35), encoded by LKOMKNJG_05253 or LKOMKNJG_01492. Rhea 31187.
- 3-oxolauroyl-CoA(4-) + hydron + NADH(2-) ⇌ (S)-3-hydroxylauroyl-CoA(4-) + NAD(1-) in the cytosol. 3-hydroxyacyl-CoA dehydrogenase (3-oxododecanoyl-CoA) (EC 1.1.1.211, 1.1.1.35), encoded by LKOMKNJG_05253 or LKOMKNJG_01492. Rhea 31179.
- 3-oxopalmitoyl-CoA(4-) + hydron + NADH(2-) ⇌ (S)-3-hydroxypalmitoyl-CoA(4-) + NAD(1-) in the cytosol. 3-hydroxyacyl-CoA dehydrogenase (3-oxohexadecanoyl-CoA) (EC 1.1.1.211, 1.1.1.35), encoded by LKOMKNJG_01492 or LKOMKNJG_05253. Rhea 31159.
- (S)-3-hydroxypalmitoyl-CoA(4-) ⇌ H2O + (E)-hexadec-2-enoyl-CoA(4-) in the cytosol. 3-hydroxyacyl-CoA dehydratase (3-hydroxyhexadecanoyl-CoA) (EC 4.2.1.17, 4.2.1.74), encoded by LKOMKNJG_01492 or LKOMKNJG_05253. Rhea 31163.
- palmitoleoyl-CoA(4-) ⇌ (E)-hexadec-2-enoyl-CoA(4-) in the cytosol. 3-cis-2-trans-enoyl-CoA isomerase (EC 5.3.3.8), encoded by LKOMKNJG_05253. Rhea 28771.
- acetoacetyl-CoA(4-) + hydron + NADH(2-) ⇌ (S)-3-hydroxybutanoyl-CoA(4-) + NAD(1-) in the cytosol. 3-hydroxyacyl-CoA dehydrogenase (acetoacetyl-CoA) (EC 1.1.1.35), encoded by LKOMKNJG_05253 or LKOMKNJG_01492. Rhea 30799.
- (S)-3-hydroxybutanoyl-CoA(4-) ⇌ crotonoyl-CoA(4-) + H2O in the cytosol. 3-hydroxyacyl-CoA dehydratase (3-hydroxybutanoyl-CoA) (EC 4.2.1.150, 4.2.1.17, 4.2.1.55), encoded by LKOMKNJG_01492 or LKOMKNJG_05253. Rhea 26558.
- 3-oxooctanoyl-CoA(4-) + hydron + NADH(2-) ⇌ (S)-3-hydroxyoctanoyl-CoA(4-) + NAD(1-) in the cytosol. 3-hydroxyacyl-CoA dehydrogenase (3-oxooctanoyl-CoA) (EC 1.1.1.211, 1.1.1.35), encoded by LKOMKNJG_05253 or LKOMKNJG_01492. Rhea 31195.
- (S)-3-hydroxyoctanoyl-CoA(4-) ⇌ H2O + trans-oct-2-enoyl-CoA(4-) in the cytosol. 3-hydroxyacyl-CoA dehydratase (3-hydroxyoctanoyl-CoA) (EC 4.2.1.17, 4.2.1.74), encoded by LKOMKNJG_01492 or LKOMKNJG_05253. Rhea 31199.
- 3-oxooctadecanoyl-CoA(4-) + hydron + NADH(2-) ⇌ (3S)-3-hydroxyoctadecanoyl-CoA(4-) + NAD(1-) in the cytosol. 3-hydroxyacyl-CoA dehydrogenase (3-oxooctadecanoyl-CoA), peroxisomal (EC 1.1.1.35), encoded by LKOMKNJG_05253 or LKOMKNJG_01492. Rhea 78739.
- (3S)-3-hydroxyoctadecanoyl-CoA(4-) ⇌ H2O + trans-2-octadecenoyl-CoA(4-) in the cytosol. 3-hydroxyacyl-CoA dehydratase (3-hydroxyoctadecanoyl-CoA) (EC 4.2.1.134, 4.2.1.17), encoded by LKOMKNJG_01492 or LKOMKNJG_05253. Rhea 78603.
- oleoyl-CoA(4-) ⇌ trans-2-octadecenoyl-CoA(4-) in the cytosol. 3-cis-2-trans-enoyl-CoA isomerase (EC 5.3.3.8), encoded by LKOMKNJG_05253.
- Acyl carrier protein + malonyl-CoA(5-) ⇌ Malonyl-[acyl-carrier protein] + coenzyme A(4-) in the cytosol. Malonyl-CoA-ACP transacylase, encoded by LKOMKNJG_03226 and LKOMKNJG_03228.
- Acetyl-ACP + Malonyl-[acyl-carrier protein] + hydron → Acyl carrier protein + Acetoacetyl-ACP + CO2 in the cytosol. Beta-ketoacyl-ACP synthase, encoded by LKOMKNJG_01509 or LKOMKNJG_03225.
- Acyl carrier protein + acetyl-CoA(4-) ⇌ Acetyl-ACP + coenzyme A(4-) in the cytosol. Acetyl-CoA ACP transacylase, encoded by LKOMKNJG_03226 and LKOMKNJG_03229.
- acetyl-CoA(4-) + myristoyl-CoA(4-) ⇌ 3-oxopalmitoyl-CoA(4-) + coenzyme A(4-) in the cytosol. acetyl-CoA C-acyltransferase (tetradecanoyl-CoA) (r), encoded by LKOMKNJG_01491 or LKOMKNJG_05254. Rhea 18161.
- acetyl-CoA(4-) + hexanoyl-CoA(4-) ⇌ 3-oxooctanoyl-CoA(4-) + coenzyme A(4-) in the cytosol. acetyl-CoA C-acyltransferase (hexanoyl-CoA) (r) (EC 2.3.1.9), encoded by LKOMKNJG_01491 or LKOMKNJG_05254. Rhea 31203.
- acetyl-CoA(4-) + octanoyl-CoA(4-) ⇌ 3-oxodecanoyl-CoA(4-) + coenzyme A(4-) in the cytosol. acetyl-CoA C-acyltransferase (octanoyl-CoA) (r) (EC 2.3.1.16, 2.3.1.9), encoded by LKOMKNJG_01491 or LKOMKNJG_05254. Rhea 31087.
- acetyl-CoA(4-) + decanoyl-CoA(4-) ⇌ 3-oxolauroyl-CoA(4-) + coenzyme A(4-) in the cytosol. acetyl-CoA C-acyltransferase (decanoyl-CoA) (r) (EC 2.3.1.9), encoded by LKOMKNJG_05254 or LKOMKNJG_01491. Rhea 31183.
- acetyl-CoA(4-) + lauroyl-CoA(4-) ⇌ 3-oxotetradecanoyl-CoA(4-) + coenzyme A(4-) in the cytosol. acetyl-CoA C-acyltransferase (dodecanoyl-CoA) (r), encoded by LKOMKNJG_01491 or LKOMKNJG_05254. Rhea 31091.
- 2 acetyl-CoA(4-) ⇌ acetoacetyl-CoA(4-) + coenzyme A(4-) in the cytosol. acetyl-CoA C-acetyltransferase (EC 2.3.1.9), encoded by LKOMKNJG_01491 or LKOMKNJG_05254. Rhea 21036.
- 3-oxooctadecanoyl-CoA(4-) + coenzyme A(4-) ⇌ acetyl-CoA(4-) + palmitoyl-CoA(4-) in the cytosol. acetyl-CoA acyltransferase (hexadecanoyl-CoA), (r), encoded by LKOMKNJG_01491 or LKOMKNJG_05254. Rhea 35279.
- acetyl-CoA(4-) + ATP(4-) + hydrogencarbonate → ADP(3-) + hydron + malonyl-CoA(5-) + phosphate in the cytosol. acetyl-CoA carboxylase (EC 6.4.1.2), encoded by LKOMKNJG_01516 and LKOMKNJG_00567 and LKOMKNJG_00566 and LKOMKNJG_04433. Rhea 11308.
- Malonyl-[acyl-carrier protein] + hydron → Acetyl-ACP + CO2 in the cytosol. Malonyl-ACP decarboxylase, encoded by LKOMKNJG_01509.
- Malonyl-[acyl-carrier protein] + acetyl-CoA(4-) + hydron → Acetoacetyl-ACP + CO2 + coenzyme A(4-) in the cytosol. Beta-ketoacyl-ACP synthase (2), encoded by LKOMKNJG_03229.
- acetyl-CoA(4-) + oxalate(2-) ⇌ acetate + oxalyl-CoA(5-) in the cytosol. acetyl-CoA:oxalate CoA-transferase, encoded by LKOMKNJG_01465. Rhea 37883.
- FAD + butyryl-CoA(4-) → crotonoyl-CoA(4-) + FADH2(2-) in the cytosol. Acyl-CoA dehydrogenase (butanoyl-CoA), encoded by LKOMKNJG_04371.

Genes: LKOMKNJG_01492, LKOMKNJG_05253, LKOMKNJG_01516, LKOMKNJG_00567, LKOMKNJG_00566, LKOMKNJG_04433, LKOMKNJG_01509, LKOMKNJG_03225, LKOMKNJG_03226, LKOMKNJG_03228, LKOMKNJG_03229, LKOMKNJG_01491, LKOMKNJG_05254, LKOMKNJG_04371, LKOMKNJG_02385, LKOMKNJG_01465